Cardiolipin Biosynthesis CL(i-12:0/a-25:0/i-12:0/i-18:0) (SMP0050857, PW051765)

Organism: Homo sapiens
Category: Disease

Description:
Cardiolipin (CL) is an important component of the inner mitochondrial membrane where it constitutes about 20% of the total lipid composition. It is essential for the optimal function of numerous enzymes that are involved in mitochondrial energy metabolism. (Wikipedia) Cardiolipin biosynthesis occurs mainly in the mitochondria, but there also exists an alternative synthesis route for CDP-diacylglycerol that takes place in the endoplasmic reticulum. This second route may supplement this pathway. All membrane-localized enzymes are coloured dark green in the image. First, dihydroxyacetone phosphate (or glycerone phosphate) from glycolysis is used by the cytosolic enzyme glycerol-3-phosphate dehydrogenase [NAD(+)] to synthesize sn-glycerol 3-phosphate. Second, the mitochondrial outer membrane enzyme glycerol-3-phosphate acyltransferase esterifies an acyl-group to the sn-1 position of sn-glycerol 3-phosphate to form 1-acyl-sn-glycerol 3-phosphate (lysophosphatidic acid or LPA). Third, the enzyme 1-acyl-sn-glycerol-3-phosphate acyltransferase converts LPA into phosphatidic acid (PA or 1,2-diacyl-sn-glycerol 3-phosphate) by esterifying an acyl-group to the sn-2 position of the glycerol backbone. PA is then transferred to the inner mitochondrial membrane to continue cardiolipin synthesis. Fourth, magnesium-dependent phosphatidate cytidylyltransferase catalyzes the conversion of PA into CDP-diacylglycerol. Fifth, CDP-diacylglycerol--glycerol-3-phosphate 3-phosphatidyltransferase synthesizes phosphatidylglycerophosphate (PGP). Sixth, phosphatidylglycerophosphatase and protein-tyrosine phosphatase dephosphorylates PGP to form phosphatidylglycerol (PG). Last, cardiolipin synthase catalyzes the synthesis of cardiolipin by transferring a phosphatidyl group from a second CDP-diacylglycerol to PG. It requires a divalent metal cation cofactor. Newly synthesized cardiolipins undergo remodeling, a process carried out by the enzyme tafazzin. A mutated tafazzin gene disrupts this post-synthetic remodeling and causes Barth syndrome (BTHS), an X-linked human disease (PMID: 16973164). BTHS patients seem to lack acyl specificity and consequently, many potential cardiolipin species can exist (PMID: 16226238).

Reactions and transport:
1. NADH + Dihydroxyacetone phosphate + Hydrogen Ion => NAD + Glycerol 3-phosphate; catalyst: Glycerol-3-phosphate dehydrogenase [NAD(+)], cytoplasmic (GPD1)
2. Isododecanoyl-CoA + Glycerol 3-phosphate => Coenzyme A + LPA(i-12:0/0:0); catalyst: Glycerol-3-phosphate acyltransferase 1, mitochondrial (GPAM)
3. LPA(i-12:0/0:0) + Anteisopentacosanoyl-CoA => Coenzyme A + PA(i-12:0/a-25:0); catalyst: 1-acyl-sn-glycerol-3-phosphate acyltransferase epsilon (AGPAT5)
4. PA(i-12:0/a-25:0) + Cytidine triphosphate => CDP-DG(i-12:0/a-25:0) + Pyrophosphate; catalyst: Phosphatidate cytidylyltransferase 2 (CDS2); EC 2.7.7.41
5. CDP-DG(i-12:0/a-25:0) + Glycerol 3-phosphate => Cytidine monophosphate + PGP(i-12:0/a-25:0); catalyst: CDP-diacylglycerol--glycerol-3-phosphate 3-phosphatidyltransferase, mitochondrial (PGS1); EC 2.7.8.5
6. Water + PGP(i-12:0/a-25:0) => PG(i-12:0/a-25:0) + Phosphate; catalyst: Phosphatidylglycerophosphatase and protein-tyrosine phosphatase 1 (PTPMT1)
7. PG(i-12:0/a-25:0) + CDP-DG(i-12:0/i-18:0) => Cytidine monophosphate + CL(i-12:0/a-25:0/i-12:0/i-18:0); catalyst: Cardiolipin synthase (CRLS1)

Linked pathways:
Glycolysis via Dihydroxyacetone phosphate

Proteins:
Phosphatidate cytidylyltransferase 2 (CDS2, O95674); Cardiolipin synthase (CRLS1, Q9UJA2); CDP-diacylglycerol--glycerol-3-phosphate 3-phosphatidyltransferase, mitochondrial (PGS1, Q32NB8); Glycerol-3-phosphate acyltransferase 1, mitochondrial (GPAM, Q9HCL2); Glycerol-3-phosphate dehydrogenase [NAD(+)], cytoplasmic (GPD1, P21695); Phosphatidylglycerophosphatase and protein-tyrosine phosphatase 1 (PTPMT1, Q8WUK0); 1-acyl-sn-glycerol-3-phosphate acyltransferase epsilon (AGPAT5, Q9NUQ2)

Metabolites:
Anteisopentacosanoyl-CoA; CDP-DG(i-12:0/a-25:0); CDP-DG(i-12:0/i-18:0); CL(i-12:0/a-25:0/i-12:0/i-18:0); Coenzyme A; Cytidine monophosphate; Cytidine triphosphate; Dihydroxyacetone phosphate; Glycerol 3-phosphate; Hydrogen Ion; Isododecanoyl-CoA; LPA(i-12:0/0:0); NAD; NADH; PA(i-12:0/a-25:0); PG(i-12:0/a-25:0); PGP(i-12:0/a-25:0); Phosphate; Pyrophosphate; Water

References:
PMID 16678169, PMID 21173190, PMID 22409430, PMID 18238778, PMID 16460752, PMID 24549054, PMID 7772607, PMID 14702039, PMID 17974005